Lachnospiraceae oral taxon 107 str F0167 (ModelSEED/AGORA2_models): Cell Envelope Biosynthesis
Organism: an organism or community that the file does not name
34 reactions and 20 genes.
The model file names no subsystems; reactions are grouped by the subsystem or pathway that their identifiers have in BiGG, VMH, KEGG or MetaCyc, so a group may be only a fragment of its pathway.

1. 3-oxoacyl-[acyl-carrier-protein] reductase (n-C4:0) (3OAR40), EC 1.1.1.100
   Acetoacetyl-ACP + H+ + NADPH <=> (3R)-3-Hydroxyacyl-[acyl-carrier protein] + NADP+  (cytoplasm)
   Genes: HMPREF0491_RS02840 or HMPREF0491_RS10815
   MetaNetX MNXR74285

2. 3-oxoacyl-[acyl-carrier-protein] synthase (n-C10:0) (3OAS100), EC 2.3.1.41
   H+ + Malonyl-[acyl-carrier protein] + Octanoyl-ACP (n-C8:0ACP) => 3-Oxodecanoyl-[acyl-carrier protein] + acyl carrier protein + CO2  (cytoplasm)
   Genes: HMPREF0491_RS10820 and HMPREF0491_RS10795
   MetaNetX MNXR81380

3. 3-oxoacyl-[acyl-carrier-protein] reductase (n-C10:0) (3OAR100), EC 1.1.1.100
   3-Oxodecanoyl-[acyl-carrier protein] + H+ + NADPH <=> (R)-3-Hydroxydecanoyl-[acyl-carrier protein] + NADP+  (cytoplasm)
   Genes: HMPREF0491_RS02840 or HMPREF0491_RS10815
   MetaNetX MNXR68183

4. 3-oxoacyl-[acyl-carrier-protein] synthase (n-C12:0) (3OAS120), EC 2.3.1.41
   Decanoyl-ACP (n-C10:0ACP) + H+ + Malonyl-[acyl-carrier protein] => 3-Oxododecanoyl-[acyl-carrier protein] + acyl carrier protein + CO2  (cytoplasm)
   Genes: HMPREF0491_RS10820 and HMPREF0491_RS10795
   MetaNetX MNXR81381

5. 3-oxoacyl-[acyl-carrier-protein] reductase (n-C12:0) (3OAR120), EC 1.1.1.100
   3-Oxododecanoyl-[acyl-carrier protein] + H+ + NADPH <=> (R)-3-Hydroxydodecanoyl-[acyl-carrier protein] + NADP+  (cytoplasm)
   Genes: HMPREF0491_RS10815 or HMPREF0491_RS02840
   MetaNetX MNXR68184

6. 3-oxoacyl-[acyl-carrier-protein] synthase (n-C14:0) (3OAS140), EC 2.3.1.41
   Dodecanoyl-ACP (n-C12:0ACP) + H+ + Malonyl-[acyl-carrier protein] => 3-Oxotetradecanoyl-[acyl-carrier protein] + acyl carrier protein + CO2  (cytoplasm)
   Genes: HMPREF0491_RS10820 and HMPREF0491_RS10795
   MetaNetX MNXR81382

7. 3-oxoacyl-[acyl-carrier-protein] reductase (n-C14:0) (3OAR140), EC 1.1.1.100
   3-Oxotetradecanoyl-[acyl-carrier protein] + H+ + NADPH <=> (R)-3-Hydroxytetradecanoyl-[acyl-carrier protein] + NADP+  (cytoplasm)
   Genes: HMPREF0491_RS10815 or HMPREF0491_RS02840
   MetaNetX MNXR68185

8. 3-oxoacyl-[acyl-carrier-protein] synthase (n-C16:0) (3OAS160), EC 2.3.1.41
   H+ + Malonyl-[acyl-carrier protein] + Myristoyl-ACP (n-C14:0ACP) => 3-Oxohexadecanoyl-[acyl-carrier protein] + acyl carrier protein + CO2  (cytoplasm)
   Genes: HMPREF0491_RS10795 and HMPREF0491_RS10820
   MetaNetX MNXR81383

9. 3-oxoacyl-[acyl-carrier-protein] reductase (n-C16:0) (3OAR160), EC 1.1.1.100
   3-Oxohexadecanoyl-[acyl-carrier protein] + H+ + NADPH <=> R-3-hydroxypalmitoyl-[acyl-carrier protein] + NADP+  (cytoplasm)
   Genes: HMPREF0491_RS02840 or HMPREF0491_RS10815
   MetaNetX MNXR68186

10. 3-oxoacyl-[acyl-carrier-protein] synthase (n-C18:0) (3OAS180), EC 2.3.1.41
   H+ + Malonyl-[acyl-carrier protein] + Palmitoyl-ACP (n-C16:0ACP) => 3-Oxooctadecanoyl-[acyl-carrier protein] + acyl carrier protein + CO2  (cytoplasm)
   Genes: HMPREF0491_RS10795 and HMPREF0491_RS10820
   MetaNetX MNXR79893

11. 3-oxoacyl-[acyl-carrier-protein] reductase (n-C18:0) (3OAR180), EC 1.1.1.100
   3-Oxooctadecanoyl-[acyl-carrier protein] + H+ + NADPH <=> (R)-3-Hydroxyoctadecanoyl-[acyl-carrier protein] + NADP+  (cytoplasm)
   Genes: HMPREF0491_RS02840 or HMPREF0491_RS10815
   MetaNetX MNXR27735

12. 3-oxoacyl-[acyl-carrier-protein] synthase (n-C6:0) (3OAS60), EC 2.3.1.41
   Butyryl-ACP (n-C4:0ACP) + H+ + Malonyl-[acyl-carrier protein] => 3-Oxohexanoyl-[acyl-carrier protein] + acyl carrier protein + CO2  (cytoplasm)
   Genes: HMPREF0491_RS10795 and HMPREF0491_RS10820
   MetaNetX MNXR81385

13. 3-oxoacyl-[acyl-carrier-protein] reductase (n-C6:0) (3OAR60), EC 1.1.1.100
   3-Oxohexanoyl-[acyl-carrier protein] + H+ + NADPH <=> (R)-3-Hydroxyhexanoyl-[acyl-carrier protein] + NADP+  (cytoplasm)
   Genes: HMPREF0491_RS10815 or HMPREF0491_RS02840
   MetaNetX MNXR68190

14. 3-oxoacyl-[acyl-carrier-protein] synthase (n-C8:0) (3OAS80), EC 2.3.1.41
   H+ + Hexanoyl-ACP (n-C6:0ACP) + Malonyl-[acyl-carrier protein] => 3-Oxooctanoyl-[acyl-carrier protein] + acyl carrier protein + CO2  (cytoplasm)
   Genes: HMPREF0491_RS10820 and HMPREF0491_RS10795
   MetaNetX MNXR81386

15. 3-oxoacyl-[acyl-carrier-protein] reductase (n-C8:0) (3OAR80), EC 1.1.1.100
   3-Oxooctanoyl-[acyl-carrier protein] + H+ + NADPH <=> (R)-3-Hydroxyoctanoyl-[acyl-carrier protein] + NADP+  (cytoplasm)
   Genes: HMPREF0491_RS10815 or HMPREF0491_RS02840
   MetaNetX MNXR68191

16. glucosamine-1-phosphate N-acetyltransferase (G1PACT), EC 2.3.1.157
   Acetyl-CoA + D-Glucosamine 1-phosphate => N-Acetyl-D-glucosamine 1-phosphate + CoA + H+  (cytoplasm)
   Genes: HMPREF0491_RS01015 and unknown gene
   MetaNetX MNXR2417

17. UDP-N-Acetylglucosamine Diphosphorylase (UAGDP), EC 2.7.7.23
   N-Acetyl-D-glucosamine 1-phosphate + H+ + UTP => Diphosphate + UDP-N-acetyl-alpha-D-glucosamine(2-)  (cytoplasm)
   Genes: HMPREF0491_RS01015 and unknown gene
   MetaNetX MNXR105033

18. UDP-N-acetylglucosamine:undecaprenylphosphate N-acetylglucosamine -1-phosphate transferase (ACGAMT), EC 2.7.8.33
   UDP-N-acetyl-alpha-D-glucosamine(2-) + Undecaprenyl phosphate => UMP + Undecaprenyl diphospho N-acetyl-glucosamine  (cytoplasm)
   MetaNetX MNXR81467

19. UDP-N-acetylglucosamine 2-epimerase (UAG2E), EC 5.1.3.14
   UDP-N-acetyl-alpha-D-glucosamine(2-) <=> UDP-N-acetyl-D-mannosamine  (cytoplasm)
   MetaNetX MNXR55976

20. UDP-N-acetylglucosamine-N-acetylmuramyl-(pentapeptide)pyrophosphoryl-undecaprenol N-acetylglucosamine transferase (UAGPT3), EC 2.4.1.227
   UDP-N-acetyl-alpha-D-glucosamine(2-) + Undecaprenyl-diphospho-N-acetylmuramoyl-L-alanyl-D-glutamyl-meso-2,6-diaminopimeloyl-D-alanyl-D-alanine => H+ + Undecaprenyl-diphospho-N-acetylmuramoyl-(N-acetylglucosamine)-L-ala-D-glu-meso-2,6-diaminopimeloyl-D-ala-D-ala + UDP  (cytoplasm)
   Genes: HMPREF0491_RS07365
   MetaNetX MNXR55985

21. Glucose-1-Phosphate Thymidylyltransferase (G1PTT), EC 2.7.7.24
   dTTP + D-Glucose 1-phosphate + H+ => dTDP-glucose(2-) + Diphosphate  (cytoplasm)
   Genes: HMPREF0491_RS13980
   MetaNetX MNXR69063

22. DTDPglucose 4, 6-Dehydratase (TDPGDH), EC 4.2.1.46
   dTDP-glucose(2-) => dTDP-4-dehydro-6-deoxy-alpha-D-glucose(2-) + H2O  (cytoplasm)
   Genes: HMPREF0491_RS06120 or HMPREF0491_RS13985
   MetaNetX MNXR5009

23. DTDP-4-Dehydrorhamnose 3, 5-Epimerase (TDPDRE), EC 5.1.3.13
   dTDP-4-dehydro-6-deoxy-alpha-D-glucose(2-) => dTDP-4-dehydro-6-deoxy-L-mannose(2-)  (cytoplasm)
   Genes: HMPREF0491_RS13785
   MetaNetX MNXR74752

24. glutamate racemase (GLUR), EC 5.1.1.3
   D-Glutamate <=> L-glutamate  (cytoplasm)
   Genes: HMPREF0491_RS05080
   MetaNetX MNXR31606

25. GDP-D-Mannose Dehydratase (GMAND), EC 4.2.1.47
   GDP-alpha-D-mannose(2-) => GDP-4-dehydro-6-deoxy-alpha-D-mannose(2-) + H2O  (cytoplasm)
   Genes: HMPREF0491_RS06080
   Rhea 23823; KEGG R00888; MetaNetX MNXR100377

26. phosphoglucosamine mutase (PGAMT), EC 5.4.2.10
   D-Glucosamine 1-phosphate <=> D-Glucosamine 6-phosphate  (cytoplasm)
   Genes: HMPREF0491_RS13995
   MetaNetX MNXR4183

27. UDP-N-acetylenolpyruvoylglucosamine reductase (UAPGR), EC 1.1.1.158
   H+ + NADPH + UDP-N-acetyl-3-O-(1-carboxyvinyl)-D-glucosamine => NADP+ + UDP-N-acetylmuramate  (cytoplasm)
   Genes: HMPREF0491_RS08035
   MetaNetX MNXR55988

28. UDP-N-acetylmuramoyl-L-alanine synthetase (UAMAS), EC 6.3.2.8
   L-alanine + ATP + UDP-N-acetylmuramate => ADP + H+ + phosphate + UDP-N-acetylmuramoyl-L-alanine  (cytoplasm)
   Genes: HMPREF0491_RS09295
   MetaNetX MNXR55986

29. UDP-N-acetylmuramoyl-L-alanyl-D-glutamate synthetase (UAMAGS), EC 6.3.2.9
   ATP + D-Glutamate + UDP-N-acetylmuramoyl-L-alanine => ADP + H+ + phosphate + UDP-N-acetylmuramoyl-L-alanyl-D-glutamate  (cytoplasm)
   Genes: HMPREF0491_RS04325
   MetaNetX MNXR5205

30. UDP-N-acetylmuramoyl-L-alanyl-D-glutamyl-meso-2,6-diaminopimelate synthetase (UAAGDS), EC 6.3.2.13
   meso-2,6-Diaminoheptanedioate + ATP + UDP-N-acetylmuramoyl-L-alanyl-D-glutamate => ADP + H+ + phosphate + UDP-N-acetylmuramoyl-L-alanyl-D-gamma-glutamyl-meso-2,6-diaminopimelate  (cytoplasm)
   Genes: HMPREF0491_RS13070
   MetaNetX MNXR5186

31. UDP-N-acetylmuramoyl-L-alanyl-D-glutamyl-meso-2,6-diaminopimeloyl-D-alanyl-D-alanine synthetase (UGMDDS), EC 6.3.2.15
   D-Alanyl-D-alanine + ATP + UDP-N-acetylmuramoyl-L-alanyl-D-gamma-glutamyl-meso-2,6-diaminopimelate => ADP + H+ + phosphate + UDP-N-acetylmuramoyl-L-alanyl-D-glutamyl-meso-2,6-diaminopimeloyl-D-alanyl-D-alanine  (cytoplasm)
   MetaNetX MNXR5251

32. phospho-N-acetylmuramoyl-pentapeptide-transferase (meso-2,6-diaminopimelate) (PAPPT3), EC 2.7.8.13
   Undecaprenyl phosphate + UDP-N-acetylmuramoyl-L-alanyl-D-glutamyl-meso-2,6-diaminopimeloyl-D-alanyl-D-alanine => Undecaprenyl-diphospho-N-acetylmuramoyl-L-alanyl-D-glutamyl-meso-2,6-diaminopimeloyl-D-alanyl-D-alanine + UMP  (cytoplasm)
   Genes: HMPREF0491_RS04330
   MetaNetX MNXR4101

33. undecaprenyl-diphosphatase (UDCPDP), EC 3.6.1.27
   H2O + Undecaprenyl diphosphate => H+ + phosphate + Undecaprenyl phosphate  (cytoplasm)
   Genes: HMPREF0491_RS02710
   MetaNetX MNXR55989

34. UDPgalactopyranose mutase (UDPGALM), EC 5.4.99.9
   UDP-D-galactose(2-) => UDP-D-galacto-1,4-furanose  (cytoplasm)
   Genes: HMPREF0491_RS14370
   MetaNetX MNXR55999